Phosphatidylethanolamine Biosynthesis PE(18:1(9Z)-O(12,13)/15:0) (SMP0127292, PW128911)

Organism: Homo sapiens
Category: Metabolite Pathway / Metabolic

Description:
Phosphatidylethanolamines (PE) are a class of phospholipids that incorporate a phosphoric acid headgroup into a diacylglycerol backbone. They are the second most abundant phospholipid in eukaryotic cell membranes, and contrary to phosphatidylcholine, it is concentrated with phosphatidylserine in the cell membrane's inner leaflet. In Homo sapiens, there exist two phosphatidylethanolamine biosynthesis pathways. In the visualization, all enzymes that are dark green in colour are membrane-localized. The first pathway synthesizes phosphatidylethanolamine from ethanolamine via the Kennedy pathway. First, the cytosol-localized enzyme choline/ethanolamine kinase catalyzes the conversion of choline into phosphocholine. Second, choline-phosphate cytidylyltransferase, localized to the endoplasmic reticulum membrane, catalyzes the conversion of phosphocholine to CDP-choline. Last, choline/ethanolaminephosphotransferase catalyzes phosphatidylcholine biosynthesis from CDP-choline. It requires either magnesium or manganese ions as cofactors. Phosphatidylethanolamine is also synthesized from phosphatidylserine at the mitochondrial inner membrane by phosphatidylserine decarboxylase. Phosphatidylserine, itself, is synthesized using a base-exchange reaction with phosphatidylcholine. This reaction is catalyzed by phosphatidylserine synthase which is located in the endoplasmic reticulum membrane.

Reactions among these elements:
1. Ethanolamine + Adenosine triphosphate => O-Phosphoethanolamine + Adenosine diphosphate + Hydrogen Ion; enzyme: Choline/ethanolamine kinase (CHKA)
2. Cytidine triphosphate + O-Phosphoethanolamine => Pyrophosphate + CDP-ethanolamine; enzyme: Ethanolamine-phosphate cytidylyltransferase (PCYT2)

Proteins:
Choline/ethanolamine kinase (CHKB, Q9Y259); Ethanolamine-phosphate cytidylyltransferase (PCYT2, Q99447); PhosphatidylSerine SYnthase; Choline/EthanolaminePhosphoTransferase

Genes in the diagram:
CHKA, PTDSS1, PISD, CEPT1

Metabolites:
Adenosine diphosphate; Adenosine triphosphate; Carbon dioxide; CDP-ethanolamine; Choline; Cytidine monophosphate; Cytidine triphosphate; Ethanolamine; Hydrogen Ion; L-Serine; O-Phosphoethanolamine; Phosphatidylcholine; Pyrophosphate

References:
PMID 22791820, PMID 10893425, PMID 19915674, PMID 1618328, PMID 16554811, PMID 15489334, PMID 9083101, PMID 14702039